Microbial metabolism in diverse environments - Mycobacterium tuberculosis Haarlem/NITR202 (part 1 of 2)
KEGG pathway mtuh01120
Organism: Mycobacterium tuberculosis Haarlem/NITR202 (Prokaryotes > Bacteria > Actinomycetota > Mycobacterium)
Genes are placed on KEGG's reference pathway by orthology. The organism may not use every step.
Class: Pathway map

Pentose phosphate pathway (Pentose phosphate cycle) (module M00004, complete in this genome):
1. beta-D-Glucose 6-phosphate <=> D-Glucono-1,5-lactone 6-phosphate. beta-D-Glucose 6-phosphate + NADP+ <=> D-Glucono-1,5-lactone 6-phosphate + NADPH + H+ (R02736, EC 1.1.1.363, 1.1.1.49). Catalysed by glucose-6-phosphate 1-dehydrogenase: I917_07920, I917_10290. Alternatively: beta-D-Glucose 6-phosphate + NAD+ <=> D-Glucono-1,5-lactone 6-phosphate + NADH + H+ (R10907, EC 1.1.1.363). Catalysed by glucose-6-phosphate 1-dehydrogenase: I917_07920, I917_10290.
2. D-Glucono-1,5-lactone 6-phosphate <=> 6-Phospho-D-gluconate. D-Glucono-1,5-lactone 6-phosphate + H2O <=> 6-Phospho-D-gluconate (R02035, EC 3.1.1.31). Catalysed by 6-phosphogluconolactonase: I917_10275.
3. 6-Phospho-D-gluconate <=> D-Ribulose 5-phosphate. 6-Phospho-D-gluconate + NADP+ <=> D-Ribulose 5-phosphate + CO2 + NADPH + H+ (R01528, EC 1.1.1.44). Catalysed by 6-phosphogluconate dehydrogenase: I917_07925. Alternatively: 6-Phospho-D-gluconate + NAD+ <=> D-Ribulose 5-phosphate + CO2 + NADH + H+ (R10221, EC 1.1.1.343). Catalysed by 6-phosphogluconate dehydrogenase: I917_07925.
4. D-Ribulose 5-phosphate <=> D-Xylulose 5-phosphate (R01529, EC 5.1.3.1). Catalysed by ribulose-phosphate 3-epimerase: I917_10005.
5. From the product of step 3: D-Ribulose 5-phosphate <=> D-Ribose 5-phosphate. D-Ribose 5-phosphate <=> D-Ribulose 5-phosphate (R01056, EC 5.3.1.6). Catalysed by ribose 5-phosphate isomerase B: I917_17400.
6. D-Ribose 5-phosphate + D-Xylulose 5-phosphate <=> Sedoheptulose 7-phosphate + D-Glyceraldehyde 3-phosphate. Sedoheptulose 7-phosphate + D-Glyceraldehyde 3-phosphate <=> D-Ribose 5-phosphate + D-Xylulose 5-phosphate (R01641, EC 2.2.1.1). Catalysed by transketolase: I917_10300.
7. Sedoheptulose 7-phosphate + D-Glyceraldehyde 3-phosphate <=> D-Erythrose 4-phosphate + D-Fructose 6-phosphate (R08575, EC 2.2.1.2). Catalysed by transaldolase: I917_10295.
8. D-Erythrose 4-phosphate + D-Xylulose 5-phosphate <=> D-Fructose 6-phosphate + D-Glyceraldehyde 3-phosphate. D-Fructose 6-phosphate + D-Glyceraldehyde 3-phosphate <=> D-Erythrose 4-phosphate + D-Xylulose 5-phosphate (R01067, EC 2.2.1.1). Catalysed by transketolase: I917_10300.
9. D-Fructose 6-phosphate <=> alpha-D-Glucose 6-phosphate. alpha-D-Glucose 6-phosphate <=> D-Fructose 6-phosphate (R13199, EC 5.3.1.9). Catalysed by glucose-6-phosphate isomerase: pgi (I917_06665).
10. alpha-D-Glucose 6-phosphate <=> beta-D-Glucose 6-phosphate (R02739, EC 5.3.1.9). Catalysed by glucose-6-phosphate isomerase: pgi.

Reductive pentose phosphate cycle (Calvin cycle) (module M00165, partly present):
1. CO2 + D-Ribulose 1,5-bisphosphate <=> 3-Phospho-D-glycerate. Reaction R00024. No gene is listed for this step.
2. 3-Phospho-D-glycerate <=> 3-Phospho-D-glyceroyl phosphate. ATP + 3-Phospho-D-glycerate <=> ADP + 3-Phospho-D-glyceroyl phosphate (R01512, EC 2.7.2.3). Catalysed by phosphoglycerate kinase: pgk (I917_10215).
3. 3-Phospho-D-glyceroyl phosphate <=> D-Glyceraldehyde 3-phosphate. Reaction R01061 or R01063. No gene is listed for this step.
4. D-Glyceraldehyde 3-phosphate <=> Glycerone phosphate (R01015, EC 5.3.1.1). Catalysed by triosephosphate isomerase (TIM): tpiA (I917_10220).
5. D-Glyceraldehyde 3-phosphate + Glycerone phosphate <=> D-Fructose 1,6-bisphosphate. D-Fructose 1,6-bisphosphate <=> Glycerone phosphate + D-Glyceraldehyde 3-phosphate (R01068, EC 4.1.2.13). Catalysed by fructose-bisphosphate aldolase, class II: I917_02590.
6. D-Fructose 1,6-bisphosphate <=> D-Fructose 6-phosphate. D-Fructose 1,6-bisphosphate + H2O <=> D-Fructose 6-phosphate + Orthophosphate (R00762, EC 3.1.3.11). Catalysed by fructose-bisphosphatase: I917_22560.
7. D-Fructose 6-phosphate + D-Glyceraldehyde 3-phosphate <=> D-Erythrose 4-phosphate + D-Xylulose 5-phosphate. Reaction R01067 (I917_10300), as in step 8 of module M00004.
8. D-Erythrose 4-phosphate + Glycerone phosphate <=> Sedoheptulose 1,7-bisphosphate. Sedoheptulose 1,7-bisphosphate <=> Glycerone phosphate + D-Erythrose 4-phosphate (R01829, EC 4.1.2.13). Catalysed by fructose-bisphosphate aldolase, class II: I917_02590.
9. From the product of step 7: D-Erythrose 4-phosphate + D-Fructose 6-phosphate <=> Sedoheptulose 7-phosphate + D-Glyceraldehyde 3-phosphate. Reaction R08575 (I917_10295), as in step 7 of module M00004.
10. From the product of step 8: Sedoheptulose 1,7-bisphosphate <=> Sedoheptulose 7-phosphate. Reaction R01845. No gene is listed for this step.
11. Sedoheptulose 7-phosphate + D-Glyceraldehyde 3-phosphate <=> D-Ribose 5-phosphate + D-Xylulose 5-phosphate. Reaction R01641 (I917_10300), as in step 6 of module M00004.
12. D-Ribose 5-phosphate <=> D-Ribulose 5-phosphate. Reaction R01056 (I917_17400), as in step 5 of module M00004.
13. From the product of step 11: D-Xylulose 5-phosphate <=> D-Ribulose 5-phosphate. Reaction R01529 (I917_10005), as in step 4 of module M00004.
14. D-Ribulose 5-phosphate <=> D-Ribulose 1,5-bisphosphate. Reaction R01523. No gene is listed for this step.

Assimilatory sulfate reduction, sulfate => H2S (module M00176, partly present):
1. Sulfate <=> Adenylyl sulfate. ATP + Sulfate <=> Diphosphate + Adenylyl sulfate (R00529, EC 2.7.7.4). Catalysed by sulfate adenylyltransferase subunit 2: I917_09115.
2. Adenylyl sulfate <=> 3'-Phosphoadenylyl sulfate. Reaction R00509. No gene is listed for this step.
3. 3'-Phosphoadenylyl sulfate <=> Sulfite. Thioredoxin + 3'-Phosphoadenylyl sulfate <=> Thioredoxin disulfide + Sulfite + Adenosine 3',5'-bisphosphate (R02021, EC 1.8.4.8). Catalysed by phosphoadenosine phosphosulfate reductase: I917_16860.
4. Sulfite <=> Hydrogen sulfide. Hydrogen sulfide + 6 Oxidized ferredoxin + 3 H2O <=> Sulfite + 6 Reduced ferredoxin + 6 H+ (R00859, EC 1.8.7.1). Catalysed by sulfite reductase (ferredoxin): I917_16855.

Dissimilatory nitrate reduction, nitrate => ammonia (module M00530, partly present):
1. Nitrate <=> Nitrite. Nitrite + Acceptor + H2O <=> Nitrate + Reduced acceptor (R00798, EC 1.7.99.-). Catalysed by nitrate reductase / nitrite oxidoreductase, alpha subunit: I917_12340; nitrate reductase gamma subunit: I917_08270. Alternatively: Nitrate + Hydroquinone <=> Nitrite + Quinone + H2O (R09497, EC 1.7.5.1). Catalysed by nitrate reductase / nitrite oxidoreductase, alpha subunit: I917_12340; nitrate reductase gamma subunit: I917_08270.
2. Nitrite <=> Ammonia. Ammonia + 3 NAD+ + 2 H2O <=> Nitrite + 3 NADH + 3 H+ (R00787, EC 1.7.1.15). Catalysed by nitrite reductase (NADH) large subunit: I917_01805; nitrite reductase (NADH) small subunit: I917_01810.

Further reactions:
* Acetyl-CoA <=> Malonyl-CoA. ATP + Acetyl-CoA + HCO3- <=> ADP + Orthophosphate + Malonyl-CoA (R00742, EC 6.4.1.2). Catalysed by acetyl-CoA carboxylase biotin carboxyl carrier protein: I917_22595.
* 3-Hydroxypropionyl-CoA <=> Propenoyl-CoA. 3-Hydroxypropionyl-CoA <=> Propenoyl-CoA + H2O (R03045, EC 4.2.1.17). Catalysed by enoyl-CoA hydratase: I917_10450, I917_17560, I917_21335; 3-hydroxyacyl-CoA dehydrogenase / enoyl-CoA hydratase / 3-hydroxybutyryl-CoA epimerase: I917_06050.
* Propanoyl-CoA <=> (S)-Methylmalonyl-CoA. ATP + Propanoyl-CoA + HCO3- <=> ADP + Orthophosphate + (S)-Methylmalonyl-CoA (R01859, EC 6.4.1.3). Catalysed by acyl-CoA carboxylase epsilon subunit: I917_23065.
* Succinate <=> Fumarate. Quinone + Succinate <=> Hydroquinone + Fumarate (R02164, EC 1.3.5.1). Catalysed by succinate dehydrogenase flavoprotein subunit: sdhA (I917_01785); succinate dehydrogenase iron-sulfur subunit: I917_01780; succinate dehydrogenase cytochrome b subunit: I917_23320; succinate dehydrogenase membrane anchor subunit: I917_23325; succinate dehydrogenase iron-sulfur subunit: I917_11010; succinate dehydrogenase subunit C: I917_11015; succinate dehydrogenase subunit D: I917_11020.
* Crotonoyl-CoA <=> (S)-3-Hydroxybutanoyl-CoA. (S)-3-Hydroxybutanoyl-CoA <=> Crotonoyl-CoA + H2O (R03026, EC 4.2.1.17). Catalysed by enoyl-CoA hydratase: I917_10450, I917_17560, I917_21335; 3-hydroxyacyl-CoA dehydrogenase / enoyl-CoA hydratase / 3-hydroxybutyryl-CoA epimerase: I917_06050.
* (S)-3-Hydroxybutanoyl-CoA <=> Acetoacetyl-CoA. (S)-3-Hydroxybutanoyl-CoA + NAD+ <=> Acetoacetyl-CoA + NADH + H+ (R01975, EC 1.1.1.35). Catalysed by 3-hydroxyacyl-CoA dehydrogenase / enoyl-CoA hydratase / 3-hydroxybutyryl-CoA epimerase: I917_06050.
* Acetoacetyl-CoA <=> Acetyl-CoA. 2 Acetyl-CoA <=> CoA + Acetoacetyl-CoA (R00238, EC 2.3.1.16, 2.3.1.9). Catalysed by acetyl-CoA C-acetyltransferase: I917_01760, I917_06045, I917_13250, I917_24720; acetyl-CoA acyltransferase: I917_19530, I917_24885.
* 2-Hydroxy-2,4-pentadienoate <=> 4-Hydroxy-2-oxopentanoate. 2-Hydroxy-2,4-pentadienoate + H2O <=> 4-Hydroxy-2-oxopentanoate (R02601, EC 4.2.1.80). Catalysed by 2-keto-4-pentenoate hydratase: I917_24815.
* 4-Hydroxy-2-oxopentanoate <=> Pyruvate + Acetaldehyde. Acetaldehyde + Pyruvate <=> 4-Hydroxy-2-oxopentanoate (R00750, EC 4.1.3.39). Catalysed by 4-hydroxy 2-oxovalerate aldolase: I917_24355, I917_24800.
* Acetaldehyde <=> Acetyl-CoA. Acetaldehyde + CoA + NAD+ <=> Acetyl-CoA + NADH + H+ (R00228, EC 1.2.1.10). Catalysed by acetaldehyde dehydrogenase: I917_24810.
* Acetyl-CoA <=> Pyruvate. 2 Reduced ferredoxin + Acetyl-CoA + CO2 + 2 H+ <=> 2 Oxidized ferredoxin + Pyruvate + CoA (R01196, EC 1.2.7.11). Catalysed by 2-oxoglutarate/2-oxoacid ferredoxin oxidoreductase subunit alpha: I917_17330.
* Pyruvate <=> Phosphoenolpyruvate. ATP + Pyruvate + Orthophosphate <=> AMP + Phosphoenolpyruvate + Diphosphate (R00206, EC 2.7.9.1). Catalysed by pyruvate, orthophosphate dikinase: I917_07970.
* Oxaloacetate <=> (S)-Malate. (S)-Malate + NAD+ <=> Oxaloacetate + NADH + H+ (R00342, EC 1.1.1.37). Catalysed by malate dehydrogenase: I917_08815.
* Succinate <=> Succinyl-CoA. ATP + Succinate + CoA <=> ADP + Orthophosphate + Succinyl-CoA (R00405, EC 6.2.1.5). Catalysed by succinyl-CoA synthetase alpha subunit: I917_06710; succinyl-CoA synthetase beta subunit: sucC (I917_06705).
* Succinyl-CoA <=> 2-Oxoglutarate. 2 Reduced ferredoxin + Succinyl-CoA + CO2 + 2 H+ <=> 2 Oxidized ferredoxin + 2-Oxoglutarate + CoA (R01197, EC 1.2.7.11, 1.2.7.3). Catalysed by 2-oxoglutarate/2-oxoacid ferredoxin oxidoreductase subunit alpha: I917_17330.
* 2-Oxoglutarate <=> Isocitrate. Isocitrate + NADP+ <=> 2-Oxoglutarate + CO2 + NADPH + H+ (R00267, EC 1.1.1.42). Catalysed by isocitrate dehydrogenase: I917_00440, I917_23440.
* Oxaloacetate + Acetyl-CoA <=> Citrate. Citrate + CoA <=> Acetyl-CoA + H2O + Oxaloacetate (R00351, EC 2.3.3.1). Catalysed by citrate synthase: gltA (I917_06320).
* Isocitrate <=> Oxalosuccinate. Isocitrate + NADP+ <=> Oxalosuccinate + NADPH + H+ (R01899, EC 1.1.1.42). Catalysed by isocitrate dehydrogenase: I917_00440, I917_23440.
* Oxalosuccinate <=> 2-Oxoglutarate. Oxalosuccinate <=> 2-Oxoglutarate + CO2 (R00268, EC 1.1.1.42). Catalysed by isocitrate dehydrogenase: I917_00440, I917_23440.
* 5-Oxopentanoate <=> Glutarate. 5-Oxopentanoate + NAD+ + H2O <=> Glutarate + NADH + H+ (R02401, EC 1.2.1.20). Catalysed by succinate-semialdehyde dehydrogenase / glutarate-semialdehyde dehydrogenase: gabD1 (I917_01690), gabD2 (I917_12295).
* Glutaryl-CoA <=> Crotonoyl-CoA. Glutaryl-CoA + Electron-transferring flavoprotein <=> Crotonoyl-CoA + Reduced electron-transferring flavoprotein + CO2 (R02488, EC 1.3.8.6). Catalysed by glutaryl-CoA dehydrogenase: I917_02845.
* Glycine <=> L-Serine. 5,10-Methylenetetrahydrofolate + Glycine + H2O <=> Tetrahydrofolate + L-Serine (R00945, EC 2.1.2.1). Catalysed by glycine hydroxymethyltransferase: glyA (I917_07770).
* 5-Carboxy-2-pentenoyl-CoA <=> (3S)-3-Hydroxyadipyl-CoA. 5-Carboxy-2-pentenoyl-CoA + H2O <=> (3S)-3-Hydroxyadipyl-CoA (R06942, EC 4.2.1.17). Catalysed by enoyl-CoA hydratase: I917_10450, I917_17560, I917_21335; 3-hydroxyacyl-CoA dehydrogenase / enoyl-CoA hydratase / 3-hydroxybutyryl-CoA epimerase: I917_06050.
* (3S)-3-Hydroxyadipyl-CoA <=> 3-Oxoadipyl-CoA. (3S)-3-Hydroxyadipyl-CoA + NAD+ <=> 3-Oxoadipyl-CoA + NADH + H+ (R06941, EC 1.1.1.157, 1.1.1.35). Catalysed by 3-hydroxybutyryl-CoA dehydrogenase: I917_03355, I917_12165; 3-hydroxyacyl-CoA dehydrogenase / enoyl-CoA hydratase / 3-hydroxybutyryl-CoA epimerase: I917_06050.
* 3-Oxoadipyl-CoA <=> Succinyl-CoA. Succinyl-CoA + Acetyl-CoA <=> CoA + 3-Oxoadipyl-CoA (R00829, EC 2.3.1.16). Catalysed by acetyl-CoA acyltransferase: I917_19530, I917_24885.
* 10-Formyltetrahydrofolate <=> 5,10-Methenyltetrahydrofolate. 5,10-Methenyltetrahydrofolate + H2O <=> 10-Formyltetrahydrofolate + H+ (R01655, EC 3.5.4.9). Catalysed by methylenetetrahydrofolate dehydrogenase (NADP+) / methenyltetrahydrofolate cyclohydrolase: I917_23600.
* 5,10-Methenyltetrahydrofolate <=> 5,10-Methylenetetrahydrofolate. 5,10-Methylenetetrahydrofolate + NADP+ <=> 5,10-Methenyltetrahydrofolate + NADPH (R01220, EC 1.5.1.5). Catalysed by methylenetetrahydrofolate dehydrogenase (NADP+) / methenyltetrahydrofolate cyclohydrolase: I917_23600.
* (2S)-2-Phospholactate <=> (2S)-Lactyl-2-diphospho-5'-guanosine. (2S)-2-Phospholactate + GTP <=> (2S)-Lactyl-2-diphospho-5'-guanosine + Diphosphate (R09397, EC 2.7.7.68). Catalysed by 2-phospho-L-lactate/phosphoenolpyruvate guanylyltransferase: I917_20945.
* (2R)-3-Sulfolactate <=> 3-Sulfopyruvate. (2R)-3-Sulfolactate + NAD+ <=> 3-Sulfopyruvate + NADH + H+ (R07136, EC 1.1.1.37). Catalysed by malate dehydrogenase: I917_08815.
* L-Aspartate <=> 4-Phospho-L-aspartate. ATP + L-Aspartate <=> ADP + 4-Phospho-L-aspartate (R00480, EC 2.7.2.4). Catalysed by aspartate kinase: I917_26005.
* 2-Methylcitrate <=> (Z)-But-2-ene-1,2,3-tricarboxylate. 2-Methylcitrate <=> (Z)-But-2-ene-1,2,3-tricarboxylate + H2O (R04424, EC 4.2.1.79). Catalysed by 2-methylcitrate dehydratase: I917_07990, I917_07995.
* (S)-Malate <=> Oxaloacetate. (S)-Malate + Quinone <=> Oxaloacetate + Hydroquinone (R00361, EC 1.1.5.4). Catalysed by malate dehydrogenase (quinone): I917_19920.
* Acetaldehyde <=> Acetate. Acetaldehyde + NAD+ + H2O <=> Acetate + NADH + H+ (R00710, EC 1.2.1.3). Catalysed by aldehyde dehydrogenase (NAD+): I917_23140.
* Glycolate <=> Glyoxylate. Glycolate + Oxygen <=> Glyoxylate + Hydrogen peroxide (R00475, EC 1.1.3.15). Catalysed by glycolate dehydrogenase FAD-linked subunit: I917_16060.
* Glycolate <=> Glyoxylate. Glycolate + Acceptor <=> Glyoxylate + Reduced acceptor (R00476, EC 1.1.99.14). Catalysed by glycolate dehydrogenase FAD-linked subunit: I917_16060.
* (S)-Malate <=> Glyoxylate. (S)-Malate + CoA <=> Acetyl-CoA + H2O + Glyoxylate (R00472, EC 2.3.3.9). Catalysed by malate synthase: I917_13060.
* Phosphoenolpyruvate <=> Enolpyruvoyl-2-diphospho-5'-guanosine. Phosphoenolpyruvate + GTP <=> Enolpyruvoyl-2-diphospho-5'-guanosine + Diphosphate (R12646, EC 2.7.7.105). Catalysed by 2-phospho-L-lactate/phosphoenolpyruvate guanylyltransferase: I917_20945.
* Pyruvate <=> Acetyl-CoA. Pyruvate + CoA + NAD+ <=> Acetyl-CoA + CO2 + NADH + H+ (R00209, EC 1.2.1.104). Catalysed by pyruvate dehydrogenase E1 component: aceE (I917_15785); dihydrolipoyl dehydrogenase: I917_03315; pyruvate dehydrogenase E2 component (dihydrolipoyllysine-residue acetyltransferase): I917_15575.
* Succinate semialdehyde <=> Succinate. Succinate semialdehyde + NAD+ + H2O <=> Succinate + NADH + H+ (R00713, EC 1.2.1.16). Catalysed by succinate-semialdehyde dehydrogenase / glutarate-semialdehyde dehydrogenase: gabD1, gabD2.
* Succinate semialdehyde <=> Succinate. Succinate semialdehyde + NADP+ + H2O <=> Succinate + NADPH + H+ (R00714, EC 1.2.1.16, 1.2.1.79). Catalysed by succinate-semialdehyde dehydrogenase / glutarate-semialdehyde dehydrogenase: gabD1, gabD2.
* (S)-3-Hydroxybutanoyl-CoA <=> Acetoacetyl-CoA. (S)-3-Hydroxybutanoyl-CoA + NADP+ <=> Acetoacetyl-CoA + NADPH + H+ (R01976, EC 1.1.1.157). Catalysed by 3-hydroxybutyryl-CoA dehydrogenase: I917_03355, I917_12165.
* Oxaloacetate <=> Phosphoenolpyruvate. GTP + Oxaloacetate <=> GDP + Phosphoenolpyruvate + CO2 (R00431, EC 4.1.1.32). Catalysed by phosphoenolpyruvate carboxykinase (GTP): I917_01520.
* Oxaloacetate <=> Phosphoenolpyruvate. ITP + Oxaloacetate <=> IDP + Phosphoenolpyruvate + CO2 (R00726, EC 4.1.1.32). Catalysed by phosphoenolpyruvate carboxykinase (GTP): I917_01520.
* 2-Oxoglutarate <=> Succinyl-CoA. 2-Oxoglutarate + CoA + NAD+ <=> Succinyl-CoA + CO2 + NADH + H+ (R08549, EC 1.2.1.105). Catalysed by dihydrolipoyl dehydrogenase: I917_03315.
* L-Glutamate <=> L-Glutamyl-tRNA(Glu). tRNA(Glu) + L-Glutamate + ATP <=> L-Glutamyl-tRNA(Glu) + Diphosphate + AMP (R05578, EC 6.1.1.17). Catalysed by glutamyl-tRNA synthetase: gltX (I917_21005).
* 5-Aminolevulinate <=> Porphobilinogen. 2 5-Aminolevulinate <=> Porphobilinogen + 2 H2O (R00036, EC 4.2.1.24). Catalysed by porphobilinogen synthase: I917_03690.
* Porphobilinogen <=> Hydroxymethylbilane. 4 Porphobilinogen + H2O <=> Hydroxymethylbilane + 4 Ammonia (R00084, EC 2.5.1.61). Catalysed by hydroxymethylbilane synthase: hemC (I917_03680).
* Hydroxymethylbilane <=> Uroporphyrinogen III. Hydroxymethylbilane <=> Uroporphyrinogen III + H2O (R03165, EC 4.2.1.75). Catalysed by uroporphyrinogen III methyltransferase / synthase: I917_03685.
* Uroporphyrinogen III <=> Precorrin 2. 2 S-Adenosyl-L-methionine + Uroporphyrinogen III <=> 2 S-Adenosyl-L-homocysteine + Precorrin 2 (R03194, EC 2.1.1.107). Catalysed by uroporphyrin-III C-methyltransferase / precorrin-2 dehydrogenase / sirohydrochlorin ferrochelatase: I917_19890; uroporphyrinogen III methyltransferase / synthase: I917_03685.
* Precorrin 2 <=> Sirohydrochlorin. Precorrin 2 + NAD+ <=> Sirohydrochlorin + NADH + H+ (R03947, EC 1.3.1.76). Catalysed by uroporphyrin-III C-methyltransferase / precorrin-2 dehydrogenase / sirohydrochlorin ferrochelatase: I917_19890.
* Isocitrate <=> Glyoxylate. Isocitrate <=> Succinate + Glyoxylate (R00479, EC 4.1.3.1). Catalysed by isocitrate/methylisocitrate lyase: I917_13565, I917_13570.
* 3-Phospho-D-glycerate <=> 3-Phosphonooxypyruvate. 3-Phospho-D-glycerate + NAD+ <=> 3-Phosphonooxypyruvate + NADH + H+ (R01513, EC 1.1.1.95). Catalysed by D-3-phosphoglycerate dehydrogenase / 2-oxoglutarate reductase: I917_21030.
* D-Ribose 5-phosphate <=> 5-Phospho-alpha-D-ribose 1-diphosphate. ATP + D-Ribose 5-phosphate <=> AMP + 5-Phospho-alpha-D-ribose 1-diphosphate (R01049, EC 2.7.6.1). Catalysed by ribose-phosphate pyrophosphokinase: I917_07205.
* L-Serine <=> O-Acetyl-L-serine. L-Serine + Acetyl-CoA <=> O-Acetyl-L-serine + CoA (R00586, EC 2.3.1.30). Catalysed by serine O-acetyltransferase: I917_16410.
* Hydrogen sulfide + O-Acetyl-L-serine <=> Acetate + L-Cysteine. O-Acetyl-L-serine + Hydrogen sulfide <=> L-Cysteine + Acetate (R00897, EC 2.5.1.47). Catalysed by cysteine synthase: I917_16405, I917_25805.
* L-Serine <=> 5,10-Methylenetetrahydromethanopterin. L-Serine + 5,6,7,8-Tetrahydromethanopterin <=> 5,10-Methylenetetrahydromethanopterin + Glycine + H2O (R09099, EC 2.1.2.1). Catalysed by glycine hydroxymethyltransferase: glyA.
* 2-Phospho-D-glycerate <=> 3-Phospho-D-glycerate (R01518, EC 5.4.2.11). Catalysed by 2,3-bisphosphoglycerate-dependent phosphoglycerate mutase: gpmA (I917_03505).
* alpha-D-Glucose 6-phosphate <=> beta-D-Fructose 6-phosphate (R02740, EC 5.3.1.9). Catalysed by glucose-6-phosphate isomerase: pgi.
* L-Aspartate 4-semialdehyde <=> (2S,4S)-4-Hydroxy-2,3,4,5-tetrahydrodipicolinate. L-Aspartate 4-semialdehyde + Pyruvate <=> (2S,4S)-4-Hydroxy-2,3,4,5-tetrahydrodipicolinate + H2O (R10147, EC 4.3.3.7). Catalysed by 4-hydroxy-tetrahydrodipicolinate synthase: I917_19305.
* 3-Hydroxypimeloyl-CoA <=> 3-Oxopimeloyl-CoA. 3-Hydroxypimeloyl-CoA + NAD+ <=> 3-Oxopimeloyl-CoA + NADH + H+ (R05305, EC 1.1.1.35). Catalysed by 3-hydroxyacyl-CoA dehydrogenase / enoyl-CoA hydratase / 3-hydroxybutyryl-CoA epimerase: I917_06050.
* 3-Oxopimeloyl-CoA <=> Glutaryl-CoA. 3-Oxopimeloyl-CoA + CoA <=> Glutaryl-CoA + Acetyl-CoA (R05586, EC 2.3.1.16). Catalysed by acetyl-CoA acyltransferase: I917_19530, I917_24885.
* Urea <=> HCO3- + Ammonia. Urea + 2 H2O <=> HCO3- + 2 Ammonia (R13420, EC 3.5.1.5). Catalysed by urease subunit beta: ureB (I917_13130); urease subunit gamma: ureA (I917_13125).
* Ammonia <=> L-Glutamine. ATP + L-Glutamate + Ammonia <=> ADP + Orthophosphate + L-Glutamine (R00253, EC 6.3.1.2). Catalysed by glutamine synthetase: I917_15625.
* Acrylic acid <=> Acrylamide. Acrylic acid + Ammonia <=> Acrylamide + H2O (R05551, EC 3.5.1.4). Catalysed by amidase: I917_16615, I917_20160, I917_22315, I917_23730.
* O-Succinyl-L-homoserine + Hydrogen sulfide <=> L-Homocysteine + Succinate (R01288, EC 2.5.1.-). Catalysed by O-succinylhomoserine sulfhydrylase: I917_02790.
* Hydrogen sulfide <=> Polysulfide. n Hydrogen sulfide + n Quinone <=> Polysulfide + n Hydroquinone (R10152, EC 1.8.5.4). Catalysed by sulfide:quinone oxidoreductase: I917_02355.
* Methanethiol <=> Dimethyl sulfide. S-Adenosyl-L-methionine + Methanethiol <=> S-Adenosyl-L-homocysteine + Dimethyl sulfide (R11546, EC 2.1.1.334). Catalysed by methanethiol S-methyltransferase: I917_22710.
